One subsystem of ccme_p (ZOROLOLO/Chroococcidiopsis_GEM), a genome-scale metabolic model of an organism or community that the file does not name: 9 reactions and 3 genes.

1. ATP:cobinamide Cobeta-adenosyltransferase, EC 2.5.1.17
   ATP + Cobinamide <=> Triphosphate + Adenosyl cobinamide  (cytosol)
   Genes: NZ_CP083761_1_261

2. ATP:cob(I)yrinic acid-a,c-diamide Cobeta-adenosyltransferase, EC 2.5.1.17
   ATP + Cob(I)yrinate diamide <=> Triphosphate + Adenosyl cobyrinate diamide  (cytosol)
   Genes: NZ_CP083761_1_261

3. ATP:cob(I)alamin Co-beta-adenosyltransferase, EC 2.5.1.17
   ATP + Cbl <=> Triphosphate + Calomide  (cytosol)
   Genes: NZ_CP083761_1_261

4. adenosylcobyric acid synthase (glutamine-hydrolysing), EC 6.3.5.10
   4 H2O + 4 ATP + 4 L-Glutamine + Adenosyl cobyrinate diamide => 4 Phosphate + 4 H+ + 4 ADP + 4 L-Glutamate + Adenosylcobyric acid  (cytosol)
   Genes: NZ_CP083761_1_3661

5. adenosylcobyric acid:(R)-1-aminopropan-2-yl phosphate ligase, EC 6.3.1.10
   ATP + Adenosylcobyric acid + (R)-1-Aminopropan-2-yl phosphate => Phosphate + H+ + ADP + Adenosyl cobinamide phosphate  (cytosol)
   Genes: NZ_CP083761_1_628

6. Adenosyl cobinamide phosphate guanyltransferase, EC 2.7.7.62
   GTP + Adenosyl cobinamide phosphate <=> PPi + Adenosylcobinamide-GDP  (cytosol)

7. adenosylcobyric acid:(R)-1-aminopropan-2-ol ligase (ADP-forming), EC 6.3.1.10
   ATP + Adenosylcobyric acid + 1-Aminopropan-2-ol => Phosphate + H+ + ADP + Adenosyl cobinamide  (cytosol)
   Genes: NZ_CP083761_1_628

8. cob(I)alamin adenosyltransferase, EC 2.5.1.17
   H2O + ATP + Cbl => PPi + Phosphate + H+ + Calomide  (cytosol)
   Genes: NZ_CP083761_1_261

9. cob(II)yrinic acid-a,c-diamide:FMN oxidoreductase, EC 2.5.1.17
   2 Cob(II)yrinate diamide + FMNH2 <=> 3 H+ + FMN + 2 Cob(I)yrinate diamide  (cytosol)
   Genes: NZ_CP083761_1_261

Subsystem: adenosylcobinamide-GDP biosynthesis from cobyrinate a,c-diamide